L-ascorbate degradation II (bacterial, aerobic) in an organism or community that the file does not name
Subsystem of Generated from BioCyc Pathway/Genome Database (bioasp/shogen), a genome-scale metabolic model of an organism or community that the file does not name. It holds 3 reactions.
The model file names no subsystems; reactions are grouped by the subsystem or pathway that their identifiers have in BiGG, VMH, KEGG or MetaCyc, so a group may be only a fragment of its pathway.

- H+: H + 2,3-dioxo-L-gulonate: C6H7O7 + NADH: C21H27N7O14P2 => 3-keto-L-gulonate: C6H9O7 + NAD+: C21H26N7O14P2 in the CCO-CYTOSOL. 3-Dehydro-L-gulonate:NAD+ 2-oxidoreductase, no gene assigned.
- 3-keto-L-gulonate: C6H9O7 + ATP: C10H12N5O13P3 => H+: H + 3-keto-L-gulonate 6-phosphate: C6H8O10P + ADP: C10H12N5O10P2 in the CCO-CYTOSOL. ATP:3-dehydro-L-gulonate 6-phosphotransferase, no gene assigned.
- H+: H + 3-keto-L-gulonate 6-phosphate: C6H8O10P => L-xylulose-5-phosphate: C5H9O8P + CO2: CO2 in the CCO-CYTOSOL. 3-dehydro-L-gulonate-6-phosphate carboxy-lyase, no gene assigned.